One subsystem of SwH2_transposed_filled_constrained (YahyaFarooqi/AntiGEM), a genome-scale metabolic model of Bacillus subtilis subsp. subtilis str. 168: 28 reactions and 21 genes.
The model file names no subsystems; reactions are grouped by the subsystem or pathway that their identifiers have in BiGG, VMH, KEGG or MetaCyc, so a group may be only a fragment of its pathway.

reaction | equation | compartment | EC | gene rule | PMID
Acetyl CoA C acyltransferase  decanoyl CoA | Acetyl-CoA + Decanoyl CoA ⇌ 3-Oxododecanoyl-CoA + CoA | cytosol | 2.3.1.16 | fadA | -
Acetyl CoA C acyltransferase  dodecanoyl CoA | Acetyl-CoA + Dodecanoyl CoA n C120CoA ⇌ 3-Oxotetradecanoyl-CoA + CoA | cytosol | - | fadA | -
3 hydroxyacyl CoA dehydrogenase  acetoacetyl CoA | Acetoacetyl-CoA + H+ + NADH ⇌ S 3 Hydroxybutyryl CoA + NAD+ | cytosol | 1.1.1.35 | fadN or mmgB | -
3 hydroxyacyl CoA dehydratase  3 hydroxybutanoyl CoA | S 3 Hydroxybutyryl CoA ⇌ Crotonoyl-CoA + H2O | cytosol | 4.2.1.150, 4.2.1.17, 4.2.1.55 | ldeF or fadB | -
Enoyl CoA hydratase  bacterial | 2-Methylprop-2-enoyl-CoA + H2O + H+ ⇌ S 3 Hydroxyisobutyryl CoA | cytosol | 4.2.1.17 | ldeF or fadB | -
3 hydroxyacyl CoA dehydratase  3 hydroxydodecanoyl CoA | (S)-3-Hydroxydodecanoyl-CoA ⇌ H2O + Trans Dodec 2 enoyl CoA | cytosol | 4.2.1.17, 4.2.1.74 | fadB or ldeF | -
Acyl CoA dehydrogenase  dodecanoyl CoA | Dodecanoyl CoA n C120CoA + NAD+ ⇌ H+ + NADH + Trans Dodec 2 enoyl CoA | cytosol | - | mmgC or acdA | -
Fatty acid  CoA ligase  Iso C140 | ATP + CoA + Fatty acid (Iso-C14:0) ⇌ AMP + Iso C140 CoA + Diphosphate | cytosol | - | ldeI or yhfT or lcfA or lcfB | -
1 acylglycerol 3 phosphate O acyltransferase | 0.01 1 Acyl sn glycerol 3 phsophate + 0.07 Iso C170 CoA + 0.17 Anteiso C170 CoA + 0.01 Iso C140 CoA + 0.2 Iso C150 CoA + 0.34 Anteiso C150 CoA + 0.05 Iso C160 CoA + 0.1 Palmitoyl-CoA (n-C16:0CoA) + 0.03 Stearyl CoA n C180CoA + 0.03 Tetradecanoyl-CoA (n-C14:0CoA) ⇌ 0.01 1 2 diacyl sn glycerol 3 phosphate + CoA | cytosol | - | plsC | -
Phosphatidic acid phosphatase | 0.01 1 2 diacyl sn glycerol 3 phosphate + H2O → 0.01 1 2 diacylglycerol + Phosphate | cytosol | - | - | -
UDP glucosyltransferase  monoglucosyl | 0.01 1 2 diacylglycerol + UDPglucose → H+ + 0.01 Monoglucosyl 1 2 diacylglycerol + UDP | cytosol | - | ugtP | -
UDP glucosyltransferase  triglucosyl | 0.01 1 2 diacylglycerol + 3 UDPglucose → 3 H+ + 0.01 Triglucosyl 1 2 diacylglycerol + 3 UDP | cytosol | - | ugtP | -
UDP glucosyltransferase  diglucosyl | 0.01 1 2 diacylglycerol + 2 UDPglucose → 0.01 Diglucosyl 1 2 diacylglycerol + 2 H+ + 2 UDP | cytosol | - | ugtP | -
Phosphatidate cytidylyltransferase | 0.01 1 2 diacyl sn glycerol 3 phosphate + CTP + H+ → 0.01 CDPdiacylglycerol B subtilis + Diphosphate | cytosol | - | cdsA | -
CDPdiacylglycerolsn glycerol 3 phosphate 3 phosphatidyltransferase | 0.01 CDPdiacylglycerol B subtilis + Glycerol 3-phosphate → CMP + H+ + 0.01 Phosphatidylglycerophosphate B subtilis | cytosol | - | pgsA | -
Phosphatidylglycerophosphate phosphohydrolase | H2O + 0.01 Phosphatidylglycerophosphate B subtilis → 0.01 Phosphatidylglycerol B subtils + Phosphate | cytosol | - | - | -
Cardiolipin synthase | 0.02 Phosphatidylglycerol B subtils → 0.01 Cardiolipin B subtilis + Glycerol | cytosol | - | clsB or clsC or clsA | -
Lysylphosphatidylglycerol synthesis | ATP + L-Lysine + 0.01 Phosphatidylglycerol B subtils → AMP + H+ + 0.01 Lysylphophatidylglycerol + Diphosphate | cytosol | - | BG12900 | -
CDPdiacylglycerol serine O phosphatidyltransferase | 0.01 CDPdiacylglycerol B subtilis + L-Serine → CMP + H+ + 0.01 Phosphatidylserine B subtilis | cytosol | - | pssA | -
Phosphatidylserine decarboxylase | 0.01 Phosphatidylserine B subtilis → CO2 + 0.01 Phosphatidylethanolamine B subtilis | cytosol | - | psd | -
Glycerol 3 phosphate O acyltransferase | 0.07 Iso C170 CoA + 0.17 Anteiso C170 CoA + 0.01 Iso C140 CoA + 0.2 Iso C150 CoA + 0.34 Anteiso C150 CoA + 0.05 Iso C160 CoA + Glycerol 3-phosphate + 0.1 Palmitoyl-CoA (n-C16:0CoA) + 0.03 Stearyl CoA n C180CoA + 0.03 Tetradecanoyl-CoA (n-C14:0CoA) → 0.01 1 Acyl sn glycerol 3 phsophate + CoA | cytosol | - | - | -
Fatty acid  CoA ligase  Iso C150 | ATP + CoA + Fatty acid (Iso-C15:0) ⇌ AMP + Iso C150 CoA + Diphosphate | cytosol | - | yhfT or ldeI or lcfA or lcfB | -
Acyl CoA dehydrogenase  decanoyl CoA | Decanoyl CoA + NAD+ ⇌ Trans-Dec-2-enoyl-CoA + H+ + NADH | cytosol | 1.3.99.3 | acdA or mmgC | -
Acyl-CoA dehydrogenase (hexadecanoyl-CoA) | NAD+ + Palmitoyl-CoA (n-C16:0CoA) ⇌ H+ + Trans-Hexadec-2-enoyl-CoA + NADH | cytosol | - | mmgC or acdA | -
Fatty acid  CoA ligase  Iso C170 | ATP + CoA + Fatty acid (Iso-C17:0) ⇌ AMP + Iso C170 CoA + Diphosphate | cytosol | - | yhfT or ldeI or lcfB or lcfA | -
Fatty acid  CoA ligase  anteiso C170 | ATP + CoA + Fatty acid (Anteiso-C17:0) ⇌ AMP + Anteiso C170 CoA + Diphosphate | cytosol | - | lcfA or lcfB or yhfT or ldeI | -
Fatty acid  CoA ligase  anteiso C150 | ATP + CoA + Fatty acid (Anteiso-C15:0) ⇌ AMP + Anteiso C150 CoA + Diphosphate | cytosol | - | lcfA or ldeI or yhfT or lcfB | -
Fatty acid  CoA ligase  Iso C160 | ATP + CoA + Fatty acid (iso-C16:0) ⇌ AMP + Iso C160 CoA + Diphosphate | cytosol | - | lcfB or yhfT or ldeI or lcfA | -

Subsystem: Lipids